# Oxidative phosphorylation - Labrenzia sp. PHM005
KEGG pathway labp00190
Organism: Labrenzia sp. PHM005 (Prokaryotes > Bacteria > Alphaproteobacteria > Labrenzia)
Projected from a reference pathway through KEGG orthologs, so not all of it need apply to this organism.
Class: Metabolism > Energy metabolism

Reactions
  Succinate + Quinone => Fumarate + Hydroquinone. Quinone + Succinate <=> Hydroquinone + Fumarate (R02164, EC 1.3.5.1). Catalysed by succinate dehydrogenase flavoprotein subunit: FJ695_01895; succinate dehydrogenase iron-sulfur subunit: FJ695_01885; succinate dehydrogenase cytochrome b subunit: sdhC (FJ695_01905); succinate dehydrogenase membrane anchor subunit: sdhD (FJ695_01900).
  Ubiquinone + NADH + H+ => Ubiquinol + NAD+. Ubiquinone + NADH + H+ + 4 H+ <=> Ubiquinol + NAD+ + 4 H+ (R11945, EC 7.1.1.2). Catalysed by NADH-quinone oxidoreductase subunit A: FJ695_16190; NADH-quinone oxidoreductase subunit B: FJ695_16195; NADH-quinone oxidoreductase subunit C: FJ695_16200; NADH-quinone oxidoreductase subunit D: FJ695_16210; NADH-quinone oxidoreductase subunit E: FJ695_16220; NADH-quinone oxidoreductase subunit F: nuoF (FJ695_16225); NADH-quinone oxidoreductase subunit G: FJ695_16230; NADH-quinone oxidoreductase subunit H: nuoH (FJ695_16235); NADH-quinone oxidoreductase subunit I: nuoI (FJ695_16245); NADH-quinone oxidoreductase subunit J: FJ695_16250; NADH-quinone oxidoreductase subunit K: nuoK (FJ695_16255); NADH-quinone oxidoreductase subunit L: nuoL (FJ695_16260); NADH-quinone oxidoreductase subunit M: FJ695_16265; NADH-quinone oxidoreductase subunit N: nuoN (FJ695_16270).

Other genes on the map
  petA (FJ695_11480): ubiquinol-cytochrome c reductase iron-sulfur subunit [K00411; EC 7.1.1.8]
  FJ695_11490: cytochrome c1 [K00413]
  FJ695_11485: cytochrome b/b6 [K00410]
  FJ695_26515: protoheme IX farnesyltransferase [K02257; EC 2.5.1.141]
  FJ695_26500: cytochrome c oxidase subunit 3 [K02276; EC 7.1.1.9]
  ctaD (FJ695_26520): cytochrome c oxidase subunit I [K02274; EC 7.1.1.9]
  coxB (FJ695_26525): cytochrome c oxidase subunit II [K02275; EC 7.1.1.9]
  FJ695_26505: cytochrome c oxidase assembly protein [K02258]
  FJ695_21075: heme A synthase [K02259; EC 1.17.99.9]
  ccoN (FJ695_24585): cytochrome-c oxidase, cbb3-type subunit I [K00404; EC 7.1.1.9]
  ccoO (FJ695_24580): cytochrome-c oxidase, cbb3-type subunit II [K00405]
  FJ695_24575: cbb3-type cytochrome c oxidase subunit 3 [K00407]
  ccoP (FJ695_24570): cytochrome-c oxidase, cbb3-type subunit III [K00406]
  FJ695_19880: cytochrome bd-I ubiquinol oxidase subunit CydA [K00425; EC 7.1.1.7]
  cydB (FJ695_19875): cytochrome d ubiquinol oxidase subunit II [K00426; EC 7.1.1.7]
  cydX (FJ695_19870): cytochrome bd-I oxidase subunit CydX [K00424; EC 7.1.1.7]
  FJ695_26935: cytochrome c family protein [K08738]
  FJ695_26940: cytochrome c family protein [K08738]
  FJ695_02055: cytochrome c family protein [K08738]
  FJ695_08640: c-type cytochrome [K08738]
  FJ695_08765: c-type cytochrome [K08738]
  FJ695_26790: Cache domain family protein [K08738]
  FJ695_01640: F0F1 ATP synthase subunit alpha [K02111; EC 7.1.2.2, 7.2.2.1]
  atpD (FJ695_01630): F0F1 ATP synthase subunit beta [K02112; EC 7.1.2.2, 7.2.2.1]
  FJ695_01635: F0F1 ATP synthase subunit gamma [K02115]
  FJ695_01645: F0F1 ATP synthase subunit delta [K02113]
  FJ695_01625: F0F1 ATP synthase subunit epsilon [K02114]
  FJ695_26230: F0F1 ATP synthase subunit A [K02108]
  FJ695_26215: F0F1 ATP synthase subunit B [K02109]
  FJ695_26220: F0F1 ATP synthase subunit B [K02109]
  FJ695_26225: F0F1 ATP synthase subunit C [K02110]
  FJ695_02770: V-type ATP synthase subunit A [K02117; EC 7.1.2.2, 7.2.2.1]
  FJ695_02800: V-type ATP synthase subunit B [K02118]
  FJ695_02795: V-type ATP synthase subunit D [K02120]
  FJ695_02780: hypothetical protein [K02121]
  FJ695_02790: V-type ATP synthase subunit I [K02123]
  FJ695_02785: ATP synthase subunit C [K02124]
  FJ695_05930: inorganic diphosphatase [K01507; EC 3.6.1.1]
  FJ695_20305: RNA degradosome polyphosphate kinase [K00937; EC 2.7.4.1]
  ppk2 (FJ695_06815): polyphosphate kinase 2 [K22468; EC 2.7.4.34]
  ppk2 (FJ695_13410): polyphosphate kinase 2 [K22468; EC 2.7.4.34]

Compounds on the reference map, across all species
H2O; ATP; NAD+; NADH; Oxygen; ADP; Orthophosphate; Diphosphate; Succinate; H+; Fumarate; Triphosphate

Modules complete in this genome
  Cytochrome c oxidase, cbb3-type (M00156)
  Cytochrome bd ubiquinol oxidase (M00153)
  NADH:quinone oxidoreductase, prokaryotes (M00144)
  Succinate dehydrogenase, prokaryotes (M00149)
  Cytochrome bc1 complex respiratory unit (M00151)
  Cytochrome c oxidase, prokaryotes (M00155)
  F-type ATPase, prokaryotes and chloroplasts (M00157)
